Bifidobacterium angulatum DSM 20098 (cgj-tang/MAMBO_MCMC_run): Peptide metabolism
Organism: Bifidobacterium angulatum DSM 20098 = JCM 7096
15 reactions and 2 genes.
The model file names no subsystems; reactions are grouped by the subsystem or pathway that their identifiers have in BiGG, VMH, KEGG or MetaCyc, so a group may be only a fragment of its pathway.

- L-alanyl-L-aspartate + H2O ⇌ L-alanine + L-aspartate(1-) in the cytosol. Hydrolysis of L-alanyl-L-aspartate (EC 3.4.11.23), encoded by 0000000.0.peg.509 or 0000000.0.peg.608.
- L-alanyl-L-glutamine + H2O ⇌ L-alanine + L-glutamine in the cytosol. Hydrolysis of L-alanyl-L-glutamine (EC 3.4.11.23), encoded by 0000000.0.peg.509 or 0000000.0.peg.608.
- L-alanyl-L-glutamate + H2O ⇌ L-alanine + L-glutamate(1-) in the cytosol. Hydrolysis of L-alanyl-L-glutamate (EC 3.4.11.23), encoded by 0000000.0.peg.509 or 0000000.0.peg.608.
- L-alanylglycine + H2O ⇌ L-alanine + Glycine in the cytosol. Hydrolysis of L-alanylglycine (EC 3.4.11.23), encoded by 0000000.0.peg.509 or 0000000.0.peg.608.
- L-alanyl-L-histidine + H2O ⇌ L-alanine + L-histidine in the cytosol. Hydrolysis of L-alanyl-L-histidine (EC 3.4.11.23), encoded by 0000000.0.peg.509 or 0000000.0.peg.608.
- L-alanyl-L-leucine + H2O ⇌ L-alanine + L-leucine in the cytosol. Hydrolysis of L-alanyl-L-leucine (EC 3.4.11.23), encoded by 0000000.0.peg.509 or 0000000.0.peg.608.
- L-alanyl-L-threonine + H2O ⇌ L-alanine + L-threonine in the cytosol. Hydrolysis of L-alanyl-L-threonine (EC 3.4.11.23), encoded by 0000000.0.peg.509 or 0000000.0.peg.608.
- H2O + L-methionyl-L-alanine ⇌ L-alanine + L-methionine in the cytosol. Hydrolysis of L-methionyl-L-alanine (EC 3.4.11.23), encoded by 0000000.0.peg.509 or 0000000.0.peg.608.
- Glycyl-L-methionine + H2O ⇌ Glycine + L-methionine in the cytosol. Hydrolysis of Glycyl-L-methionine (EC 3.4.11.23), encoded by 0000000.0.peg.509 or 0000000.0.peg.608.
- Glycyl-L-asparagine + H2O ⇌ L-asparagine + Glycine in the cytosol. Hydrolysis of Glycyl-L-asparagine (EC 3.4.11.23), encoded by 0000000.0.peg.509 or 0000000.0.peg.608.
- Glycyl-L-aspartate + H2O ⇌ L-aspartate(1-) + Glycine in the cytosol. Hydrolysis of Glycyl-L-aspartate (EC 3.4.11.23), encoded by 0000000.0.peg.509 or 0000000.0.peg.608.
- Glycyl-L-glutamine + H2O ⇌ L-glutamine + Glycine in the cytosol. Hydrolysis of Glycyl-L-glutamine (EC 3.4.11.23), encoded by 0000000.0.peg.509 or 0000000.0.peg.608.
- Glycyl-L-glutamate + H2O ⇌ L-glutamate(1-) + Glycine in the cytosol. Hydrolysis of Glycyl-L-glutamate (EC 3.4.11.23), encoded by 0000000.0.peg.509 or 0000000.0.peg.608.
- Glycyl-L-tyrosine + H2O ⇌ Glycine + L-tyrosine in the cytosol. Hydrolysis of Glycyl-L-tyrosine (EC 3.4.11.23), encoded by 0000000.0.peg.509 or 0000000.0.peg.608.
- Gly-Cys + H2O → L-cysteine + Glycine in the cytosol. Gly-Cys aminopeptidase, encoded by 0000000.0.peg.509 or 0000000.0.peg.608.